Fatty acid synthesis in an organism or community that the file does not name
Subsystem of lane122s000532_bin.1.p (franciscozorrilla/soil_auxo), a genome-scale metabolic model of an organism or community that the file does not name. It holds 4 reactions and 10 genes.
The model file names no subsystems; reactions are grouped by the subsystem or pathway that their identifiers have in BiGG, VMH, KEGG or MetaCyc, so a group may be only a fragment of its pathway.

- Dodecanoyl-ACP (n-C12:0ACP) + 2 H+ + Malonyl-[acyl-carrier protein] + NADPH -> Acyl carrier protein + CO2 + H2O + NADP+ + Cis-tetradec-7-enoyl-[acyl-carrier protein] (n-C14:1) in the cytosol. Fatty acid biosynthesis (n-C14:1), encoded by NODE_2_length_1413223_cov_135_813849_491 or (NODE_1_length_1542392_cov_147_430823_1349 and NODE_2_length_1413223_cov_135_813849_491).
- Acetyl-CoA + 23 H+ + 8 Malonyl CoA + 16 NADPH -> 8 CO2 + 9 CoA + 7 H2O + 16 NADP+ + Octadecanoate (n-C18:0) in the cytosol. B-ketoacyl synthetase (octadecanoate) (EC 2.3.1.41), encoded by (NODE_1_length_1542392_cov_147_430823_1036 and NODE_1_length_1542392_cov_147_430823_1037 and NODE_2_length_1413223_cov_135_813849_302 and NODE_2_length_1413223_cov_135_813849_898 and NODE_4_length_390096_cov_162_511842_279) or (NODE_1_length_1542392_cov_147_430823_1036 and NODE_1_length_1542392_cov_147_430823_1037 and NODE_2_length_1413223_cov_135_813849_301 and NODE_2_length_1413223_cov_135_813849_302 and NODE_2_length_1413223_cov_135_813849_345 and NODE_3_length_604838_cov_116_876490_430).
- Acetyl-CoA + 22 H+ + 8 Malonyl CoA + 15 NADPH -> 8 CO2 + 9 CoA + 7 H2O + 15 NADP+ + Octadecenoate (n-C18:1) in the cytosol. B-ketoacyl synthetase (n-C18:1), encoded by (NODE_1_length_1542392_cov_147_430823_1036 and NODE_1_length_1542392_cov_147_430823_1037 and NODE_2_length_1413223_cov_135_813849_302 and NODE_2_length_1413223_cov_135_813849_898 and NODE_4_length_390096_cov_162_511842_279) or (NODE_1_length_1542392_cov_147_430823_1036 and NODE_1_length_1542392_cov_147_430823_1037 and NODE_2_length_1413223_cov_135_813849_301 and NODE_2_length_1413223_cov_135_813849_302 and NODE_2_length_1413223_cov_135_813849_345 and NODE_3_length_604838_cov_116_876490_430).
- Acetyl-CoA + 19 H+ + 7 Malonyl CoA + 13 NADPH -> 7 CO2 + 8 CoA + 6 H2O + Hexadecenoate (n-C16:1) + 13 NADP+ in the cytosol. B-ketoacyl synthetase (n-C16:1), encoded by (NODE_1_length_1542392_cov_147_430823_1036 and NODE_1_length_1542392_cov_147_430823_1037 and NODE_2_length_1413223_cov_135_813849_302 and NODE_2_length_1413223_cov_135_813849_898 and NODE_4_length_390096_cov_162_511842_279) or (NODE_1_length_1542392_cov_147_430823_1036 and NODE_1_length_1542392_cov_147_430823_1037 and NODE_2_length_1413223_cov_135_813849_301 and NODE_2_length_1413223_cov_135_813849_302 and NODE_2_length_1413223_cov_135_813849_345 and NODE_3_length_604838_cov_116_876490_430).

Genes: NODE_2_length_1413223_cov_135_813849_491, NODE_1_length_1542392_cov_147_430823_1349, NODE_1_length_1542392_cov_147_430823_1036, NODE_1_length_1542392_cov_147_430823_1037, NODE_2_length_1413223_cov_135_813849_302, NODE_2_length_1413223_cov_135_813849_898, NODE_4_length_390096_cov_162_511842_279, NODE_2_length_1413223_cov_135_813849_301, NODE_2_length_1413223_cov_135_813849_345, NODE_3_length_604838_cov_116_876490_430